One subsystem of SRR9220044.asm1 (Gibbons-Lab/2021_microbiome_course_data), a genome-scale metabolic model of an organism or community that the file does not name: 7 reactions and 11 genes.
The model file names no subsystems; reactions are grouped by the subsystem or pathway that their identifiers have in BiGG, VMH, KEGG or MetaCyc, so a group may be only a fragment of its pathway.

1. CD6P
   CTP + D-Fructose 6-phosphate -> CDP + D-Fructose 1,6-bisphosphate + H+  (cytosol)
   Genes: k141_50_2

2. D Fructose 1 phosphate D glyceraldehyde 3 phosphate lyase, EC 4.1.2.13
   D-Fructose 1-phosphate <-> Dihydroxyacetone phosphate + D-Glyceraldehyde  (cytosol)
   Genes: k141_16_1 or k141_20_6 or k141_52_10

3. ID6P
   D-Fructose 6-phosphate + ITP -> D-Fructose 1,6-bisphosphate + H+ + IDP  (cytosol)
   Genes: k141_50_2

4. Mannose 1 phosphate guanylyltransferase, EC 2.7.7.13
   GTP + H+ + D-Mannose 1-phosphate -> GDP-D-mannose + Diphosphate  (cytosol)
   Genes: k141_172_10 or k141_79_20

5. L-rhamnose transport via proton symport
   H+ [extracellular space] + L-Rhamnose [extracellular space] -> H+ [cytosol] + L-Rhamnose [cytosol]
   Genes: k141_146_18

6. D sorbitol dehydrogenase  D fructose producing, EC 1.1.1.14, 1.1.1.15
   NAD+ + D-Sorbitol -> D-Fructose + H+ + NADH  (cytosol)
   Genes: k141_11_8 or k141_166_69 or k141_33_18 or k141_56_130

7. UTP:D-fructose-6-phosphate 1-phosphotransferase EC:2.7.1.11
   D-Fructose 6-phosphate + UTP -> D-Fructose 1,6-bisphosphate + H+ + UDP  (cytosol)
   Genes: k141_50_2

Genes: k141_50_2, k141_16_1, k141_20_6, k141_52_10, k141_172_10, k141_79_20, k141_146_18, k141_11_8, k141_166_69, k141_33_18, k141_56_130

Subsystem: Fructose and mannose metabolism